Klebsiella_oxytoca_Metacyc (JunGeng/Microbiota-D3): phenylacetate degradation I (aerobic)
Organism: Klebsiella oxytoca
9 reactions and 11 genes.

- (3S)-hydroxyadipyl-CoA + NAD+ ⇌ 3-oxoadipyl-CoA + NADH + H+ in the system. 3-hydroxyadipyl-CoA dehydrogenase (EC 1.1.1.35), encoded by WP_047723823.1. PMID 20660314.
- 3-oxoadipyl-CoA + CoA → acetyl-CoA + succinyl-CoA in the system. beta-ketoadipyl-CoA thiolase;3-oxoadipyl-CoA thiolase;beta-ketoadipyl CoA thiolase;succinyl-CoA:acetyl-CoA C-succinyltransferase (EC 2.3.1.174), encoded by WP_004851337.1 or WP_047723824.1.
- (3S)-hydroxyadipyl-CoA ⇌ trans-2,3-dehydroadipyl-coA + H2O in the system. 2,3-dehydroadipyl-CoA hydratase (EC 4.2.1.17), encoded by WP_047723822.1.
- ATP + CoA + phenylacetate → AMP + phenylacetyl-CoA + diphosphate in the system. phenylacetate-CoA ligase;phenylacetyl-CoA ligase (EC 6.2.1.30), encoded by WP_004850513.1.
- phenylacetyl-CoA + NADPH + oxygen + H+ → 2-(1,2-epoxy-1,2-dihydrophenyl)acetyl-CoA + NADP+ + H2O in the system. phenylacetyl-CoA 1,2-epoxidase;ring 1,2-phenylacetyl-CoA epoxidase (EC 1.14.13.149), encoded by WP_004850493.1 or WP_046877270.1 or WP_047723821.1 or WP_047725054.1.
- 2-(1,2-epoxy-1,2-dihydrophenyl)acetyl-CoA ⇌ 2-oxepin-2(3H)-ylideneacetyl-CoA in the system. 1,2-epoxyphenylacetyl-CoA isomerase (EC 5.3.3.18), encoded by WP_046877272.1.
- 2-oxepin-2(3H)-ylideneacetyl-CoA + H2O → 3-oxo-5,6-didehydrosuberyl-CoA semialdehyde in the system. oxepin-CoA hydrolase (EC 3.3.2.12), encoded by WP_047723820.1.
- 3-oxo-5,6-didehydrosuberyl-CoA semialdehyde + NADP+ + H2O → 3-oxo-5,6-didehydrosuberyl-CoA + NADPH + 2 H+ in the system. 3-oxo-5,6-dehydrosuberyl-CoA semialdehyde dehydrogenase (EC 1.2.1.91), encoded by WP_047723820.1.
- CoA + 3-oxo-5,6-didehydrosuberyl-CoA → acetyl-CoA + trans-2,3-dehydroadipyl-coA in the system. 3-oxo-5,6-dehydrosuberyl-CoA thiolase;3-oxoacyl CoA thiolase;3-ketoacyl-CoA thiolase, peroxisomal (EC 2.3.1.223), encoded by WP_004851337.1 or WP_047723824.1. PMID 20660314.

Genes: WP_004851337.1, WP_047723824.1, WP_046877272.1, WP_047723823.1, WP_004850493.1, WP_046877270.1, WP_047723821.1, WP_047725054.1, WP_047723822.1, WP_004850513.1, WP_047723820.1